Purine metabolism in an organism or community that the file does not name
Subsystem of P3_C2 (Mvgnu/glyclact), a genome-scale metabolic model of an organism or community that the file does not name. It holds 3 reactions and 2 genes.
The model file names no subsystems; reactions are grouped by the subsystem or pathway that their identifiers have in BiGG, VMH, KEGG or MetaCyc, so a group may be only a fragment of its pathway.

1. Ribosylpyrimidine nucleosidase (GNNUC), EC 3.2.2.1, 3.2.2.8
   Guanosine + H2O → Guanine + D-Ribose  (cytosol)
   Genes: JDLLKACB_02214

2. Nucleoside diphosphate kinase  ATPIDP (NDPK9), EC 2.7.4.6
   ATP + IDP ⇌ ADP + ITP  (cytosol)
   Genes: JDLLKACB_01217

3. DATP:pyruvate O2-phosphotransferase Purine metabolism EC:2.7.1.40 (r0280)
   DADP + H+ + Phosphoenolpyruvate → DATP + Pyruvate  (cytosol)